# Cardiolipin Biosynthesis CL(20:2(11Z,14Z)/18:0/20:5(5Z,8Z,11Z,14Z,17Z)/18:1(9Z)) (SMP0694104)

Organism: Rattus norvegicus
Category: Metabolite Pathway / Metabolic
Propagated by homology from SMP0238295

## Description
Cardiolipin (CL) is an important component of the inner mitochondrial membrane where it constitutes about 20% of the total lipid composition. It is essential for the optimal function of numerous enzymes that are involved in mitochondrial energy metabolism (Wikipedia). Cardiolipin biosynthesis occurs mainly in the mitochondria, but there also exists an alternative synthesis route for CDP-diacylglycerol that takes place in the endoplasmic reticulum. This second route may supplement this pathway. All membrane-localized enzymes are coloured dark green in the image. First, dihydroxyacetone phosphate (or glycerone phosphate) from glycolysis is used by the cytosolic enzyme glycerol-3-phosphate dehydrogenase [NAD(+)] to synthesize sn-glycerol 3-phosphate. Second, the mitochondrial outer membrane enzyme glycerol-3-phosphate acyltransferase esterifies an acyl-group to the sn-1 position of sn-glycerol 3-phosphate to form 1-acyl-sn-glycerol 3-phosphate (lysophosphatidic acid or LPA). Third, the enzyme 1-acyl-sn-glycerol-3-phosphate acyltransferase converts LPA into phosphatidic acid (PA or 1,2-diacyl-sn-glycerol 3-phosphate) by esterifying an acyl-group to the sn-2 position of the glycerol backbone. PA is then transferred to the inner mitochondrial membrane to continue cardiolipin synthesis. Fourth, magnesium-dependent phosphatidate cytidylyltransferase catalyzes the conversion of PA into CDP-diacylglycerol. Fifth, CDP-diacylglycerol--glycerol-3-phosphate 3-phosphatidyltransferase synthesizes phosphatidylglycerophosphate (PGP). Sixth, phosphatidylglycerophosphatase and protein-tyrosine phosphatase dephosphorylates PGP to form phosphatidylglycerol (PG). Last, cardiolipin synthase catalyzes the synthesis of cardiolipin by transferring a phosphatidyl group from a second CDP-diacylglycerol to PG. It requires a divalent metal cation cofactor.

## References
PMID 15057822, PMID 22673903, PMID 15489334, PMID 15632090